One subsystem of iRsp1140_opt_compartment_updated (CRISPR-CARB/Rhodobacter_sphaeroides_GEMs), a genome-scale metabolic model of Cereibacter sphaeroides: 470 reactions and 326 genes (part 1 of 3).
The model file names no subsystems; reactions are grouped by the subsystem or pathway that their identifiers have in BiGG, VMH, KEGG or MetaCyc, so a group may be only a fragment of its pathway.

1. L arginine transport via diffusion extracellular to periplasm
   L Arginine e [extracellular] <=> L Arginine p [periplasm]
   Genes: RSP_0842

2. L arginine transport via ABC system periplasm
   L Arginine p [periplasm] + ATP_c [cytosol] + H2O_c [cytosol] => ADP_c [cytosol] + L Arginine c [cytosol] + H_c [cytosol] + Phosphate_c [cytosol]
   Genes: RSP_3950 and RSP_3951 and RSP_3952 and RSP_3953

3. ATP synthase four protons for one ATP periplasm, EC 3.6.3.14
   ADP_c [cytosol] + 4 H_p [periplasm] + Phosphate_c [cytosol] <=> ATP_c [cytosol] + H2O_c [cytosol] + 3 H_c [cytosol]
   Genes: RSP_2297 and RSP_2299 and RSP_2298 and RSP_1038 and (RSP_1035 or RSP_1036 or RSP_7012)

4. L glutamate transport via ABC system periplasm
   ATP_c [cytosol] + L Glutamate p [periplasm] + H2O_c [cytosol] => ADP_c [cytosol] + L Glutamate c [cytosol] + H_c [cytosol] + Phosphate_c [cytosol]
   Genes: RSP_1747 and RSP_1748 and RSP_1749 and RSP_1750

5. molybdate transport via ABC system periplasm
   ATP_c [cytosol] + H2O_c [cytosol] + Molybdate_p [periplasm] <=> ADP_c [cytosol] + H_c [cytosol] + Molybdate_c [cytosol] + Phosphate_c [cytosol]
   Genes: RSP_3871 and RSP_3869 and RSP_3868

6. CustomReaction
   ATP_c [cytosol] + H2O_c [cytosol] + Nitrate_p [periplasm] <=> ADP_c [cytosol] + H_c [cytosol] + Nitrate_c [cytosol] + Phosphate_c [cytosol]
   Genes: (RSP_3154 and RSP_3151 and RSP_3152 and RSP_3153) or (RSP_3154 and RSP_0180 and RSP_0181 and RSP_0179)

7. ubiquinol ferricytochrome c oxidoreductase
   2 Cytochrome c3 c [cytosol] + 2 H_c [cytosol] + QH2_c [cytosol] <=> 2 Cytochrome c2 c [cytosol] + 4 H_p [periplasm] + Q_c [cytosol]
   Genes: RSP_1394 and RSP_1395

8. ferrocytochrome c oxygen oxidoreductase
   4 Cytochrome c2 c [cytosol] + 8 H_c [cytosol] + O2_c [cytosol] => 4 Cytochrome c3 c [cytosol] + 2 H2O_c [cytosol] + 4 H_p [periplasm]
   Genes: (RSP_1877 and RSP_1826 and RSP_1829) or (RSP_0117 and RSP_0118 and RSP_1829) or (RSP_0696 and RSP_0695 and RSP_0694 and RSP_0693)

9. L aspartate transport via ABC system periplasm
   L Aspartate p [periplasm] + ATP_c [cytosol] + H2O_c [cytosol] => ADP_c [cytosol] + L Aspartate c [cytosol] + H_c [cytosol] + Phosphate_c [cytosol]
   Genes: RSP_1747 and RSP_1748 and RSP_1749 and RSP_1750

10. NADH ubiquinone oxidoreductase
   5 H_c [cytosol] + NADH_c [cytosol] + Q_c [cytosol] <=> 4 H_p [periplasm] + NAD_c [cytosol] + QH2_c [cytosol]
   Genes: (RSP_0100 and RSP_0101 and RSP_0102 and RSP_0103 and RSP_0104 and RSP_0105 and RSP_0106 and RSP_0107 and RSP_0108 and RSP_0109 and RSP_0110 and RSP_0111 and RSP_0112) or (RSP_2512 and RSP_2513 and RSP_2514 and RSP_2515 and RSP_2516 and RSP_2518 and RSP_2521 and RSP_2522 and RSP_2523 and RSP_2525 and RSP_2526 and RSP_2527 and RSP_2529 and RSP_2530)

11. NADPH NAD oxidoreductase AB specific, EC 1.6.1.1
   2 H_p [periplasm] + NADH_c [cytosol] + NADP_c [cytosol] => 2 H_c [cytosol] + NAD_c [cytosol] + NADPH_c [cytosol]
   Genes: RSP_0240 and RSP_0239

12. ferrocytochrome c oxygen oxidoreductase
   2 H_c [cytosol] + 0.5 O2_c [cytosol] + QH2_c [cytosol] => H2O_c [cytosol] + 2 H_p [periplasm] + Q_c [cytosol]
   Genes: RSP_3097 and RSP_3098 Closed in the default model.

13. L glutamine transport via ABC system periplasm
   ATP_c [cytosol] + L Glutamine p [periplasm] + H2O_c [cytosol] => ADP_c [cytosol] + L Glutamine c [cytosol] + H_c [cytosol] + Phosphate_c [cytosol]
   Genes: (RSP_1747 and RSP_1748 and RSP_1749 and RSP_1750) or (RSP_0371 and RSP_0372 and RSP_0373 and RSP_0374)

14. sodium transport out via proton antiport cytoplasm to periplasm
   H_p [periplasm] + Na_c [cytosol] <=> H_c [cytosol] + Na_p [periplasm]
   Genes: RSP_0998

15. formate transport via proton symport uptake only periplasm
   Formate_p [periplasm] + H_p [periplasm] <=> Formate_c [cytosol] + H_c [cytosol]
   Genes: unknown gene

16. D gluconate transport via proton symport reversible periplasm
   GLCN_p [periplasm] + H_p [periplasm] <=> GLCN_c [cytosol] + H_c [cytosol]
   Genes: unknown gene

17. D glucuronate transport via proton symport reversible periplasm
   Glucuronate_p [periplasm] + H_p [periplasm] <=> Glucuronate_c [cytosol] + H_c [cytosol]
   Genes: unknown gene

18. nitrite transport in via proton symport reversible periplasm
   H_p [periplasm] + Nitrite_p [periplasm] <=> H_c [cytosol] + Nitrite_c [cytosol]
   Genes: unknown gene

19. CustomReaction
   2 3 Cyclic AMP p [periplasm] + H_p [periplasm] <=> 2 3 Cyclic AMP c [cytosol] + H_c [cytosol]
   Genes: unknown gene

20. CustomReaction
   2 3 Cyclic UMP p [periplasm] + H_p [periplasm] <=> 2 3 Cyclic UMP c [cytosol] + H_c [cytosol]
   Genes: unknown gene

21. CustomReaction
   2 3 Cyclic GMP p [periplasm] + H_p [periplasm] <=> 2 3 Cyclic GMP c [cytosol] + H_c [cytosol]
   Genes: unknown gene

22. CustomReaction
   D Altronate p [periplasm] + H_p [periplasm] <=> D Altronate c [cytosol] + H_c [cytosol]
   Genes: unknown gene

23. CustomReaction
   Hippurate_p [periplasm] + H_p [periplasm] <=> Hippurate_c [cytosol] + H_c [cytosol]
   Genes: unknown gene

24. CustomReaction
   Chitobiose_p [periplasm] + H_p [periplasm] <=> Chitobiose_c [cytosol] + H_c [cytosol]
   Genes: unknown gene

25. CustomReaction
   R 1 Aminopropan 2 yl phosphate p [periplasm] + H_p [periplasm] <=> R 1 Aminopropan 2 yl phosphate c [cytosol] + H_c [cytosol]
   Genes: unknown gene

26. CustomReaction
   5 Methylthioadenosine p [periplasm] + H_p [periplasm] <=> 5 Methylthioadenosine c [cytosol] + H_c [cytosol]
   Genes: unknown gene

27. CustomReaction
   Glycolaldehyde_p [periplasm] + H_p [periplasm] <=> Glycolaldehyde_c [cytosol] + H_c [cytosol]
   Genes: unknown gene

28. CustomReaction
   MTTL_p [periplasm] + H_p [periplasm] <=> MTTL_c [cytosol] + H_c [cytosol]
   Genes: unknown gene

29. CustomReaction
   H_p [periplasm] + meso Tartrate p [periplasm] <=> H_c [cytosol] + meso Tartrate c [cytosol]
   Genes: unknown gene

30. CustomReaction
   4 Coumarate p [periplasm] + H_p [periplasm] <=> 4 Coumarate c [cytosol] + H_c [cytosol]
   Genes: unknown gene

31. CustomReaction
   H_p [periplasm] + Selenide_p [periplasm] <=> H_c [cytosol] + Selenide_c [cytosol]
   Genes: unknown gene

32. CustomReaction
   5 Methylcytosine p [periplasm] + H_p [periplasm] <=> 5 Methylcytosine c [cytosol] + H_c [cytosol]
   Genes: unknown gene

33. CustomReaction
   Aminoacetaldehyde_p [periplasm] + H_p [periplasm] <=> Aminoacetaldehyde_c [cytosol] + H_c [cytosol]
   Genes: unknown gene

34. ethanolamine transport in via proton symport
   Aminoethanol_p [periplasm] + H_p [periplasm] <=> Aminoethanol_c [cytosol] + H_c [cytosol]
   Genes: unknown gene

35. CustomReaction
   5 Deoxyadenosine p [periplasm] + H_p [periplasm] <=> 5 Deoxyadenosine c [cytosol] + H_c [cytosol]
   Genes: unknown gene

36. CustomReaction
   3 Sulfopyruvate p [periplasm] + H_p [periplasm] <=> 3 Sulfopyruvate c [cytosol] + H_c [cytosol]
   Genes: unknown gene

37. CustomReaction
   4 Aminobutanal p [periplasm] + H_p [periplasm] <=> 4 Aminobutanal c [cytosol] + H_c [cytosol]
   Genes: unknown gene

38. CustomReaction
   3 UMP p [periplasm] + H_p [periplasm] <=> 3 UMP c [cytosol] + H_c [cytosol]
   Genes: unknown gene

39. CustomReaction
   Gp_p [periplasm] + H_p [periplasm] <=> Gp_c [cytosol] + H_c [cytosol]
   Genes: unknown gene

40. CustomReaction
   3 CMP p [periplasm] + H_p [periplasm] <=> 3 CMP c [cytosol] + H_c [cytosol]
   Genes: unknown gene

41. 2 Hydroxybutanoic acid transport via proton symport
   2 Hydroxybutyrate p [periplasm] + H_p [periplasm] <=> 2 Hydroxybutyrate c [cytosol] + H_c [cytosol]
   Genes: unknown gene

42. 2 Methylmaleate transport via proton symport
   Citraconate [periplasm] + H_p [periplasm] <=> Citraconate [cytosol] + H_c [cytosol]
   Genes: unknown gene

43. S S Tartaric acid transport via proton symport
   CPD1277 [periplasm] + H_p [periplasm] <=> CPD1276 [cytosol] + H_c [cytosol]
   Genes: unknown gene

44. 3 Oxalomalate transport via proton symport
   3 Oxalomalate p [periplasm] + H_p [periplasm] <=> 3 Oxalomalate c [cytosol] + H_c [cytosol]
   Genes: unknown gene

45. Palatinose transport via proton symport
   H_p [periplasm] + Palatinose_p [periplasm] <=> H_c [cytosol] + Palatinose_c [cytosol]
   Genes: unknown gene

46. R Tartaric acid transport via proton symport
   H_p [periplasm] + Tartrate_p [periplasm] <=> H_c [cytosol] + Tartrate_c [cytosol]
   Genes: unknown gene

47. S 2 Methylmalate transport via proton symport
   Citramalate [periplasm] + H_p [periplasm] <=> Citramalate [cytosol] + H_c [cytosol]
   Genes: unknown gene

48. Dextrin transport via proton symport
   Dextrin_p [periplasm] + H_p [periplasm] <=> Dextrin_c [cytosol] + H_c [cytosol]
   Genes: unknown gene

49. 4 Hydroxyphenylacetate transport via proton symport
   4 Hydroxyphenylacetate p [periplasm] + H_p [periplasm] <=> 4 Hydroxyphenylacetate c [cytosol] + H_c [cytosol]
   Genes: unknown gene

50. Tyramine transport via proton symport
   H_p [periplasm] + Tyramine_p [periplasm] <=> H_c [cytosol] + Tyramine_c [cytosol]
   Genes: unknown gene

51. Acetoin transport via proton symport
   ACTN_p [periplasm] + H_p [periplasm] <=> ACTN_c [cytosol] + H_c [cytosol]
   Genes: unknown gene

52. 5 Aminopentanoate transport via proton symport
   5 Aminopentanoate p [periplasm] + H_p [periplasm] <=> 5 Aminopentanoate c [cytosol] + H_c [cytosol]
   Genes: unknown gene

53. Malonate transport via proton symport
   H_p [periplasm] + Malonate_p [periplasm] <=> H_c [cytosol] + Malonate_c [cytosol]
   Genes: unknown gene

54. 4 Aminobutanoate transport via proton symport
   GABA_p [periplasm] + H_p [periplasm] <=> GABA_c [cytosol] + H_c [cytosol]
   Genes: unknown gene

55. D Galacturonate transport via proton symport
   D Galacturonate p [periplasm] + H_p [periplasm] <=> D Galacturonate c [cytosol] + H_c [cytosol]
   Genes: unknown gene

56. Inosine transport via proton symport
   H_p [periplasm] + Inosine_p [periplasm] <=> H_c [cytosol] + Inosine_c [cytosol]
   Genes: unknown gene

57. Thymidine transport via proton symport
   H_p [periplasm] + Thymidine_p [periplasm] <=> H_c [cytosol] + Thymidine_c [cytosol]
   Genes: unknown gene

58. Butanoic acid transport via proton symport
   Butyrate_p [periplasm] + H_p [periplasm] <=> Butyrate_c [cytosol] + H_c [cytosol]
   Genes: unknown gene

59. Acetoacetate transport via proton symport
   Acetoacetate_p [periplasm] + H_p [periplasm] <=> Acetoacetate_c [cytosol] + H_c [cytosol]
   Genes: unknown gene

60. � Hydroxy Butyric Acid transport via proton symport
   S 3 Hydroxybutanoate p [periplasm] + H_p [periplasm] <=> S 3 Hydroxybutanoate c [cytosol] + H_c [cytosol]
   Genes: unknown gene

61. 5 Dehydro D gluconate transport via proton symport
   5 Dehydrogluconate p [periplasm] + H_p [periplasm] <=> 5 Dehydrogluconate c [cytosol] + H_c [cytosol]
   Genes: unknown gene

62. D Galactonolactone transport via proton symport
   D Galactonolactone p [periplasm] + H_p [periplasm] <=> D Galactonolactone c [cytosol] + H_c [cytosol]
   Genes: unknown gene

63. Urate transport via proton symport
   H_p [periplasm] + Urate_p [periplasm] <=> H_c [cytosol] + Urate_c [cytosol]
   Genes: unknown gene

64. Xanthosine transport via proton symport
   H_p [periplasm] + Xanthosine_p [periplasm] <=> H_c [cytosol] + Xanthosine_c [cytosol]
   Genes: unknown gene

65. Guanosine transport via proton symport
   Guanosine_p [periplasm] + H_p [periplasm] <=> Guanosine_c [cytosol] + H_c [cytosol]
   Genes: unknown gene

66. Cytidine transport via proton symport
   Cytidine [periplasm] + H_p [periplasm] <=> Cytidine [cytosol] + H_c [cytosol]
   Genes: unknown gene

67. N Acetyl D glucosamine transport via proton symport
   N Acetyl D glucosamine p [periplasm] + H_p [periplasm] <=> N Acetyl D glucosamine c [cytosol] + H_c [cytosol]
   Genes: unknown gene

68. Agmatine transport via proton symport
   Agmatine_p [periplasm] + H_p [periplasm] <=> Agmatine_c [cytosol] + H_c [cytosol]
   Genes: unknown gene

69. L Citrulline transport via proton symport
   Citrulline_p [periplasm] + H_p [periplasm] <=> Citrulline_c [cytosol] + H_c [cytosol]
   Genes: unknown gene

70. D Glutamate transport via proton symport
   D Glutamate p [periplasm] + H_p [periplasm] <=> D Glutamate c [cytosol] + H_c [cytosol]
   Genes: unknown gene

71. L Tyrosine transport via proton symport
   H_p [periplasm] + L Tyrosine p [periplasm] <=> H_c [cytosol] + L Tyrosine c [cytosol]
   Genes: unknown gene

72. Histamine transport via proton symport
   H_p [periplasm] + Histamine_p [periplasm] <=> H_c [cytosol] + Histamine_c [cytosol]
   Genes: unknown gene

73. D Lysine transport via proton symport
   H_p [periplasm] + D Lysine p [periplasm] <=> H_c [cytosol] + D Lysine c [cytosol]
   Genes: unknown gene

74. D Asparagine transport via proton symport
   D Asparagine p [periplasm] + H_p [periplasm] <=> D Asparagine c [cytosol] + H_c [cytosol]
   Genes: unknown gene

75. Triphosphate transport via proton symport
   H_p [periplasm] + Triphosphate_p [periplasm] <=> H_c [cytosol] + Triphosphate_c [cytosol]
   Genes: unknown gene

76. Diphosphate transport via proton symport
   H_p [periplasm] + PPi_p [periplasm] <=> H_c [cytosol] + PPi_c [cytosol]
   Genes: unknown gene

77. Carbamoyl phosphate transport via proton symport
   Carbamoylphosphate_p [periplasm] + H_p [periplasm] <=> Carbamoylphosphate_c [cytosol] + H_c [cytosol]
   Genes: unknown gene

78. 2 Phospho D glycerate transport via proton symport
   2 Phospho D glycerate p [periplasm] + H_p [periplasm] <=> 2 Phospho D glycerate c [cytosol] + H_c [cytosol]
   Genes: unknown gene

79. GMP transport via proton symport
   GMP_p [periplasm] + H_p [periplasm] <=> GMP_c [cytosol] + H_c [cytosol]
   Genes: unknown gene

80. Phosphoenolpyruvate transport via proton symport
   H_p [periplasm] + Phosphoenolpyruvate_p [periplasm] <=> H_c [cytosol] + Phosphoenolpyruvate_c [cytosol]
   Genes: unknown gene

81. D Glucose 6 phosphate transport via proton symport
   D glucose 6 phosphate p [periplasm] + H_p [periplasm] <=> D glucose 6 phosphate c [cytosol] + H_c [cytosol]
   Genes: unknown gene

82. D Glucosamine 6 phosphate transport via proton symport
   D Glucosamine phosphate p [periplasm] + H_p [periplasm] <=> D Glucosamine phosphate c [cytosol] + H_c [cytosol]
   Genes: unknown gene

83. CMP transport via proton symport
   CMP_p [periplasm] + H_p [periplasm] <=> CMP_c [cytosol] + H_c [cytosol]
   Genes: unknown gene

84. D Mannose 6 phosphate transport via proton symport
   H_p [periplasm] + D mannose 6 phosphate p [periplasm] <=> H_c [cytosol] + D mannose 6 phosphate c [cytosol]
   Genes: unknown gene

85. O Phospho L serine transport via proton symport
   H_p [periplasm] + phosphoserine_p [periplasm] <=> H_c [cytosol] + phosphoserine_c [cytosol]
   Genes: unknown gene

86. UMP transport via proton symport
   H_p [periplasm] + UMP_p [periplasm] <=> H_c [cytosol] + UMP_c [cytosol]
   Genes: unknown gene

87. dTMP transport via proton symport
   dTMP_p [periplasm] + H_p [periplasm] <=> dTMP_c [cytosol] + H_c [cytosol]
   Genes: unknown gene

88. Trimetaphosphate transport via proton symport
   H_p [periplasm] + Trimetaphosphate_p [periplasm] <=> H_c [cytosol] + Trimetaphosphate_c [cytosol]
   Genes: unknown gene

89. Glycerol 2 phosphate transport via proton symport
   Glycerol 2 phosphate p [periplasm] + H_p [periplasm] <=> Glycerol 2 phosphate c [cytosol] + H_c [cytosol]
   Genes: unknown gene

90. 2 Phosphoglycolate transport via proton symport
   2 Phosphoglycolate p [periplasm] + H_p [periplasm] <=> 2 Phosphoglycolate c [cytosol] + H_c [cytosol]
   Genes: unknown gene

91. 6 Phospho D gluconate transport via proton symport
   6 Phospho D gluconate p [periplasm] + H_p [periplasm] <=> 6 Phospho D gluconate c [cytosol] + H_c [cytosol]
   Genes: unknown gene

92. 3 5 Cyclic CMP transport via proton symport
   3 5 Cyclic CMP p [periplasm] + H_p [periplasm] <=> 3 5 Cyclic CMP c [cytosol] + H_c [cytosol]
   Genes: unknown gene

93. L Arginine phosphate transport via proton symport
   Phosphoarginine_p [periplasm] + H_p [periplasm] <=> Phosphoarginine_c [cytosol] + H_c [cytosol]
   Genes: unknown gene

94. D O Phosphoserine transport via proton symport
   H_p [periplasm] + D O Phosphoserine p [periplasm] <=> H_c [cytosol] + D O Phosphoserine c [cytosol]
   Genes: unknown gene

95. Phosphotyrosine transport via proton symport
   H_p [periplasm] + Phosphotyrosine_p [periplasm] <=> H_c [cytosol] + Phosphotyrosine_c [cytosol]
   Genes: unknown gene

96. Phosphocreatine transport via proton symport
   Phosphocreatine [periplasm] + H_p [periplasm] <=> Phosphocreatine [cytosol] + H_c [cytosol]
   Genes: unknown gene

97. Ethanolamine phosphate transport via proton symport
   Phosphoethanolamine_p [periplasm] + H_p [periplasm] <=> Phosphoethanolamine_c [cytosol] + H_c [cytosol]
   Genes: unknown gene

98. Sulfur transport via proton symport
   H_p [periplasm] + S_p [periplasm] <=> H_c [cytosol] + S_c [cytosol]
   Genes: unknown gene

99. D Cysteine transport via proton symport
   D Cysteine p [periplasm] + H_p [periplasm] <=> D Cysteine c [cytosol] + H_c [cytosol]
   Genes: unknown gene

100. Tetrathionate transport via proton symport
   H_p [periplasm] + Tetrathionate_p [periplasm] <=> H_c [cytosol] + Tetrathionate_c [cytosol]
   Genes: unknown gene

101. 2 Deoxy D glucose 6 phosphate transport via proton symport
   2 Deoxy D glucose 6 phosphate p [periplasm] + H_p [periplasm] <=> 2 Deoxy D glucose 6 phosphate c [cytosol] + H_c [cytosol]
   Genes: unknown gene

102. 2 Deoxy D glucose transport via proton symport
   2 Deoxy D glucose p [periplasm] + H_p [periplasm] <=> 2 Deoxy D glucose c [cytosol] + H_c [cytosol]
   Genes: unknown gene

103. 3 Hydroxypropanoate transport via proton symport
   Hydracrylic_acid [periplasm] + H_p [periplasm] <=> Hydracrylic_acid [cytosol] + H_c [cytosol]
   Genes: unknown gene

104. Glycogen_transport
   Glycogen_p [periplasm] + H_p [periplasm] <=> Glycogen_c [cytosol] + H_c [cytosol]
   Genes: unknown gene

105. Creatine transport via proton symport
   Creatine [periplasm] + H_p [periplasm] <=> Creatine [cytosol] + H_c [cytosol]
   Genes: unknown gene

106. Phosphonoacetate transport via proton symport
   Fosfonet [periplasm] + H_p [periplasm] <=> Fosfonet [cytosol] + H_c [cytosol]
   Genes: unknown gene

107. L Threonine O 3 phosphate transport via proton symport
   H_p [periplasm] + L Threonine phosphate p [periplasm] <=> H_c [cytosol] + L Threonine phosphate c [cytosol]
   Genes: unknown gene

108. L Cystathionine transport via proton symport
   Cystathionine [periplasm] + H_p [periplasm] <=> Cystathionine [cytosol] + H_c [cytosol]
   Genes: unknown gene

109. Hypotaurine transport via proton symport
   Hypotaurine [periplasm] + H_p [periplasm] <=> Hypotaurine [cytosol] + H_c [cytosol]
   Genes: unknown gene

110. D Galactarate transport via proton symport
   D Mucic acid p [periplasm] + H_p [periplasm] <=> D Mucic acid c [cytosol] + H_c [cytosol]
   Genes: unknown gene

111. protein Npi phospho L histidine sugar phosphotransferase
   D Fructose p [periplasm] + Phosphoenolpyruvate_c [cytosol] <=> D fructose 1 phosphate c [cytosol] + Pyruvate_c [cytosol]
   Genes: RSP_1786 and RSP_1788

112. CustomReaction
   2 Na_p [periplasm] + Pyruvate_p [periplasm] <=> 2 Na_c [cytosol] + Pyruvate_c [cytosol]
   Genes: RSP_0097 and RSP_6094 and RSP_0099

113. CustomReaction
   2 Oxovalerate p [periplasm] + 2 Na_p [periplasm] <=> 2 Oxovalerate c [cytosol] + 2 Na_c [cytosol]
   Genes: RSP_0097 and RSP_6094 and RSP_0099

114. CustomReaction
   L Malate p [periplasm] + 2 Na_p [periplasm] <=> L Malate c [cytosol] + 2 Na_c [cytosol]
   Genes: RSP_0910

115. CustomReaction
   Fumarate_p [periplasm] + 2 Na_p [periplasm] <=> Fumarate_c [cytosol] + 2 Na_c [cytosol]
   Genes: RSP_0910

116. calcium sodium antiporter 1 1
   Ca2_c [cytosol] + Na_p [periplasm] <=> Ca2_p [periplasm] + Na_c [cytosol]
   Genes: RSP_2638

117. calcium Ca2 transport via diffusion extracellular to periplasm
   Ca2_e [extracellular] <=> Ca2_p [periplasm]
   Genes: RSP_0842

118. CustomReaction
   Na_p [periplasm] + Sulfate_p [periplasm] <=> Na_c [cytosol] + Sulfate_c [cytosol]
   Genes: RSP_3330 or RSP_0656

119. CustomReaction
   D Malate p [periplasm] + 2 Na_p [periplasm] <=> D Malate c [cytosol] + 2 Na_c [cytosol]
   Genes: RSP_0910

120. Allantoin transport via proton symport
   Allantoin_p [periplasm] + Na_p [periplasm] <=> Allantoin_c [cytosol] + Na_c [cytosol]
   Genes: RSP_3174

121. maltose alpha D glucosylmutase
   D Mannose p [periplasm] + Phosphoenolpyruvate_c [cytosol] => D mannose 6 phosphate c [cytosol] + Pyruvate_c [cytosol]
   Genes: RSP_1685

122. iron III transport via ABC system periplasm to cytoplasm
   ATP_c [cytosol] + Iron (Fe3+) [periplasm] + H2O_c [cytosol] => ADP_c [cytosol] + Iron (Fe3+) [cytosol] + H_c [cytosol] + Phosphate_c [cytosol]
   Genes: (RSP_3413 and RSP_3414 and RSP_3415 and RSP_3416) or (RSP_3392 and RSP_3391 and RSP_3390) or (RSP_2403 and RSP_2404 and RSP_2405) or (RSP_1439 and RSP_1437 and RSP_1438) or (RSP_3079 and RSP_3220 and RSP_3222 and RSP_3221)

123. Glycine betaine transport via ABC system periplasm
   ATP_c [cytosol] + BET_p [periplasm] + H2O_c [cytosol] => ADP_c [cytosol] + BET_c [cytosol] + H_c [cytosol] + Phosphate_c [cytosol]
   Genes: (RSP_3059 and RSP_3058 and RSP_3057) or (RSP_3998 and RSP_3999 and RSP_4000)

124. L proline transport via ABC system periplasm
   ATP_c [cytosol] + H2O_c [cytosol] + L Proline p [periplasm] => ADP_c [cytosol] + H_c [cytosol] + Phosphate_c [cytosol] + L Proline c [cytosol]
   Genes: RSP_2181 and RSP_2180 and RSP_2179

125. choline transport via ABC system periplasm
   ATP_c [cytosol] + Choline_p [periplasm] + H2O_c [cytosol] => ADP_c [cytosol] + Choline_c [cytosol] + H_c [cytosol] + Phosphate_c [cytosol]
   Genes: RSP_2181 and RSP_2180 and RSP_2179

126. CustomReaction
   ATP_c [cytosol] + H2O_c [cytosol] + Sorbitol_p [periplasm] => ADP_c [cytosol] + H_c [cytosol] + Phosphate_c [cytosol] + Sorbitol_c [cytosol]
   Genes: (RSP_0091 and RSP_0092 and RSP_0093 and RSP_0094) or (RSP_4037 and RSP_4035 and RSP_4034)

127. CustomReaction
   ATP_c [cytosol] + H2O_c [cytosol] + D Mannitol p [periplasm] => ADP_c [cytosol] + H_c [cytosol] + D Mannitol c [cytosol] + Phosphate_c [cytosol]
   Genes: (RSP_0091 and RSP_0092 and RSP_0093 and RSP_0094) or (RSP_4037 and RSP_4035 and RSP_4034)

128. L asparagine transport via ABC system periplasm
   L Asparagine p [periplasm] + ATP_c [cytosol] + H2O_c [cytosol] => ADP_c [cytosol] + L Asparagine c [cytosol] + H_c [cytosol] + Phosphate_c [cytosol]
   Genes: RSP_0346 and RSP_0347 and RSP_0348 and RSP_0349

129. D alanyl D alanine DalaDala transport via ABC system periplasm
   Ala Ala p [periplasm] + ATP_c [cytosol] + H2O_c [cytosol] => ADP_c [cytosol] + Ala Ala c [cytosol] + H_c [cytosol] + Phosphate_c [cytosol]
   Genes: (RSP_0804 and RSP_0805 and RSP_0806 and RSP_0807) or (RSP_0803 and RSP_0805 and RSP_0806 and RSP_0807) or (RSP_1451 and RSP_1452 and RSP_1453 and RSP_1454) or (RSP_3524 and RSP_3523 and RSP_3522 and RSP_3520) or (RSP_3525 and RSP_3523 and RSP_3522 and RSP_3520) or (RSP_3248 and RSP_3249 and RSP_3250 and RSP_3251) or (RSP_3255 and RSP_3257 and RSP_3258 and RSP_3252) or (RSP_0704 and RSP_0703 and RSP_0702 and RSP_0701) or (RSP_3231 and RSP_3232 and RSP_3235 and RSP_3236) or (RSP_3231 and RSP_3232 and RSP_3235 and RSP_3235) or (RSP_2702 and RSP_2700 and RSP_2701 and unknown gene)

130. thiosulfate transport via ABC system periplasm
   ATP_c [cytosol] + H2O_c [cytosol] + H2S2O3_p [periplasm] => ADP_c [cytosol] + H_c [cytosol] + Phosphate_c [cytosol] + H2S2O3_c [cytosol]
   Genes: (RSP_3696 and RSP_3697 and RSP_3698 and RSP_3699) or (RSP_3858 and RSP_3861 and RSP_3860 and RSP_3859)

131. thiamine transport via ABC system periplasm
   ATP_c [cytosol] + H2O_c [cytosol] + Thiamin_p [periplasm] => ADP_c [cytosol] + H_c [cytosol] + Phosphate_c [cytosol] + Thiamin_c [cytosol]
   Genes: RSP_1391 and RSP_1392 and RSP_1393

132. putrescine transport via ABC system periplasm
   ATP_c [cytosol] + H2O_c [cytosol] + Putrescine_p [periplasm] => ADP_c [cytosol] + H_c [cytosol] + Phosphate_c [cytosol] + Putrescine_c [cytosol]
   Genes: (RSP_2397 and RSP_2398 and RSP_2399 and RSP_2400) or (RSP_3337 and RSP_3335 and RSP_3336 and RSP_3338) or (RSP_0016 and RSP_0017 and RSP_0015 and RSP_0161) or (RSP_2158 and RSP_2156 and RSP_2157 and RSP_2159) or (RSP_3038 and RSP_3039 and RSP_3040 and RSP_3041)

133. spermidine transport via ABC system periplasm
   ATP_c [cytosol] + H2O_c [cytosol] + Spermidine_p [periplasm] => ADP_c [cytosol] + H_c [cytosol] + Phosphate_c [cytosol] + Spermidine_c [cytosol]
   Genes: (RSP_3337 and RSP_3335 and RSP_3336 and RSP_3338) or (RSP_0016 and RSP_0017 and RSP_0015 and RSP_0161) or (RSP_2158 and RSP_2156 and RSP_2157 and RSP_2159) or (RSP_3038 and RSP_3039 and RSP_3040 and RSP_3041)

134. maltose transport via ABC system periplasm
   ATP_c [cytosol] + H2O_c [cytosol] + Maltose_p [periplasm] => ADP_c [cytosol] + H_c [cytosol] + Maltose_c [cytosol] + Phosphate_c [cytosol]
   Genes: (RSP_3941 and RSP_3942 and RSP_3943 and RSP_3948) or (RSP_2870 and RSP_2871 and RSP_2872 and RSP_2873)

135. sn Glycerol 3 phosphate transport via ABC system periplasm
   ATP_c [cytosol] + Glycerol 3 phosphate p [periplasm] + H2O_c [cytosol] => ADP_c [cytosol] + Glycerol 3 phosphate c [cytosol] + H_c [cytosol] + Phosphate_c [cytosol]
   Genes: (RSP_3287 and RSP_3288 and RSP_3289 and RSP_3290) or (RSP_3672 and RSP_3673 and RSP_3674 and RSP_3677)

136. CustomReaction
   ATP_c [cytosol] + Glycerol_p [periplasm] + H2O_c [cytosol] => ADP_c [cytosol] + Glycerol_c [cytosol] + H_c [cytosol] + Phosphate_c [cytosol]
   Genes: (RSP_2663 and RSP_2665 and RSP_2666 and RSP_2667) or (RSP_2663 and RSP_2665 and RSP_2666 and RSP_2669)

137. D ribose transport via ABC system periplasm
   ATP_c [cytosol] + H2O_c [cytosol] + D Ribose p [periplasm] => ADP_c [cytosol] + H_c [cytosol] + Phosphate_c [cytosol] + D Ribose c [cytosol]
   Genes: (RSP_6150 and RSP_1247 and RSP_1249) or (RSP_2365 and RSP_2367 and RSP_2366 and RSP_2368) or (RSP_3732 and RSP_3735 and RSP_3734 and RSP_3733) or (RSP_3687 and RSP_3689 and RSP_3688)

138. D xylose transport via ABC system periplasm
   ATP_c [cytosol] + H2O_c [cytosol] + Xylose_p [periplasm] => ADP_c [cytosol] + H_c [cytosol] + Phosphate_c [cytosol] + Xylose_c [cytosol]
   Genes: (RSP_1178 and RSP_1179 and RSP_1180) or (RSP_3701 and RSP_3703 and RSP_3702)

139. CustomReaction
   ATP_c [cytosol] + D Fructose p [periplasm] + H2O_c [cytosol] => ADP_c [cytosol] + D Fructose c [cytosol] + H_c [cytosol] + Phosphate_c [cytosol]
   Genes: RSP_0990 and RSP_0989 and RSP_0988

140. phosphate transport via ABC system uptake periplasm
   ATP_c [cytosol] + H2O_c [cytosol] + Phosphate_p [periplasm] => ADP_c [cytosol] + H_c [cytosol] + 2 Phosphate_c [cytosol]
   Genes: RSP_2601 and RSP_2602 and RSP_2603 and RSP_2604

141. L histidine transport via ABC system periplasm
   ATP_c [cytosol] + H2O_c [cytosol] + L Histidine p [periplasm] => ADP_c [cytosol] + H_c [cytosol] + L Histidine c [cytosol] + Phosphate_c [cytosol]
   Genes: RSP_3457 and RSP_3459 and RSP_3458 and RSP_3460

142. L lysine transport via ABC system periplasm
   ATP_c [cytosol] + H2O_c [cytosol] + L Lysine p [periplasm] => ADP_c [cytosol] + H_c [cytosol] + L Lysine c [cytosol] + Phosphate_c [cytosol]
   Genes: RSP_3457 and RSP_3459 and RSP_3458 and RSP_3460

143. L cysteine uptake via ABC system periplasm
   ATP_c [cytosol] + L Cysteine p [periplasm] + H2O_c [cytosol] => ADP_c [cytosol] + L Cysteine c [cytosol] + H_c [cytosol] + Phosphate_c [cytosol]
   Genes: RSP_3742 and RSP_3744 and RSP_3745

144. D Alanine ABC transporter
   D Alanine p [periplasm] + ATP_c [cytosol] + H2O_c [cytosol] => ADP_c [cytosol] + D Alanine c [cytosol] + H_c [cytosol] + Phosphate_c [cytosol]
   Genes: unknown gene

145. L alanine transport via ABC system periplasm
   L Alanine p [periplasm] + ATP_c [cytosol] + H2O_c [cytosol] => ADP_c [cytosol] + L Alanine c [cytosol] + H_c [cytosol] + Phosphate_c [cytosol]
   Genes: unknown gene

146. glycine transport via ABC system
   ATP_c [cytosol] + Glycine_p [periplasm] + H2O_c [cytosol] => ADP_c [cytosol] + Glycine_c [cytosol] + H_c [cytosol] + Phosphate_c [cytosol]
   Genes: unknown gene

147. L leucine transport via ABC system periplasm
   ATP_c [cytosol] + H2O_c [cytosol] + L Leucine p [periplasm] => ADP_c [cytosol] + H_c [cytosol] + L Leucine c [cytosol] + Phosphate_c [cytosol]
   Genes: (RSP_3968 and RSP_3967 and RSP_3966 and RSP_3964) or (RSP_3968 and RSP_3967 and RSP_3966 and RSP_3965) or (RSP_3297 and RSP_3294 and RSP_3293 and RSP_3295) or (RSP_3297 and RSP_3294 and RSP_3293 and RSP_3296) or (RSP_2923 and RSP_2926 and RSP_2927 and RSP_2925) or (RSP_2923 and RSP_2926 and RSP_2927 and RSP_2924) or (RSP_2275 and RSP_2277 and RSP_2276 and RSP_2274) or (RSP_2275 and RSP_2277 and RSP_2276 and RSP_2278) or (RSP_1290 and RSP_1291 and RSP_1289 and RSP_1287) or (RSP_1290 and RSP_1291 and RSP_1289 and RSP_1288) or (RSP_0301 and RSP_0300 and RSP_0299 and RSP_0297) or (RSP_0301 and RSP_0300 and RSP_0299 and RSP_0298)

Subsystem: Transport